Cardiolipin Biosynthesis CL(12:0/16:0/20:1(13Z)/24:1(9Z)) (SMP0006482, PW007280)

Organism: Saccharomyces cerevisiae
Category: Metabolite Pathway / Metabolic

Steps:
1. Hydrogen Ion + Glycerone phosphate + NADPH => NADP + Glycerol 3-phosphate
2. (2E)-Hexadecenoyl-CoA + Glycerol 3-phosphate => Coenzyme A + 1-palmitoylglycerol 3-phosphate; catalyst: Glycerol-3-phosphate O-acyltransferase (GPT2, SCT1)
3. Palmityl-CoA + 1-palmitoylglycerol 3-phosphate => Coenzyme A + PA(12:0/16:0); catalyst: oleoyl-CoA: lysophosphatidate acyltransferase (LOA1, ALE1, TGL4, SLC1, TGL5)
4. Transport: PA(12:0/16:0) [Mitochondrial Outer Membrane] => PA(12:0/16:0) [Inner Membrane]; transporter: Ups1/Mdm35p heterodimer (UPS1, MDM35)
5. Transport: PA(12:0/16:0) [Endoplasmic Reticulum] => PA(12:0/16:0) [Mitochondrial Outer Membrane]; transporter: ERMES COMPLEX (MMM1, MDM12, MDM10, MDM34)
6. PA(12:0/16:0) + Cytidine triphosphate + Hydrogen Ion => CDP-DG(12:0/16:0) + Pyrophosphate; catalyst: Phosphatidate cytidylyltransferase (CDS1, TAM41); EC 2.7.7.41
7. CDP-DG(12:0/16:0) + Glycerol 3-phosphate => Cytidine monophosphate + PGP(16:0/16:0) + Hydrogen Ion; catalyst: CDP-diacylglycerol--glycerol-3-phosphate 3-phosphatidyltransferase (PGS1); EC 2.7.8.5
8. Water + PGP(16:0/16:0) => PG(16:0/16:0) + Phosphate; catalyst: Phosphatidylglycerophosphatase GEP4, mitochondrial (GEP4); EC 3.1.3.27
9. CDP-DG(20:1(13Z)/24:1(9Z)) + PG(16:0/16:0) => Cytidine monophosphate + Hydrogen Ion + CL(12:0/16:0/20:1(13Z)/24:1(9Z)); catalyst: Cardiolipin synthase (CMP-forming) (CRD1); EC 2.7.8.41
10. CL(12:0/16:0/20:1(13Z)/24:1(9Z)) => CL(12:0/16:0/20:1(13Z)/24:1(9Z)) (the change is not specified)
11. CL(12:0/16:0/20:1(13Z)/24:1(9Z)) => 1-MLCL(0:0/16:0/16:0/16:0); catalyst: lipase Cldp1 (CENPK1137D_3078)
12. 1-MLCL(0:0/16:0/16:0/16:0) => 2-MLCL(16:0/16:0/16:0/0:0)
13. 2-MLCL(16:0/16:0/16:0/0:0) => 2-MLCL(16:0/16:0/16:0/0:0) (the change is not specified)
14. 2-MLCL(16:0/16:0/16:0/0:0) => CL(12:0/16:0/20:1(13Z)/24:1(9Z)); catalyst: transacylase Taz1p (CENPK1137D_1833)

Proteins:
Glycerol-3-phosphate O-acyltransferase 2 (GPT2, P36148); Glycerol-3-phosphate O-acyltransferase 1 (SCT1, P32784); acyl-CoA:lyso-phospholipid acyltransferase (ALE1, Q08548); Probable 1-acyl-sn-glycerol-3-phosphate acyltransferase (SLC1, P33333); Lipase 4 (TGL4, P36165); Lysophosphatidic acid:oleoyl-CoA acyltransferase 1 (LOA1, Q06508); Lipase 5 (TGL5, Q12043); CDP-diacylglycerol--glycerol-3-phosphate 3-phosphatidyltransferase (PGS1, P25578); Phosphatidate cytidylyltransferase, mitochondrial (TAM41, P53230); Phosphatidylglycerophosphatase GEP4, mitochondrial (GEP4, P38812); Protein UPS1, mitochondrial (UPS1, Q05776); Mitochondrial distribution and morphology protein 34 (MDM34, P53083); Phosphatidate cytidylyltransferase (CDS1, P38221); Mitochondrial distribution and morphology protein 35 (MDM35, O60200); Maintenance of mitochondrial morphology protein 1 (MMM1, P41800); Mitochondrial distribution and morphology protein 10 (MDM10, P18409); Mitochondrial distribution and morphology protein 12 (MDM12, Q92328); Cardiolipin synthase (CMP-forming) (CRD1, Q07560); lipase Cldp1 (CENPK1137D_3078, N1P9W4); transacylase Taz1p (CENPK1137D_1833, N1NWI7)

Metabolites:
(2E)-Hexadecenoyl-CoA; 1-MLCL(0:0/16:0/16:0/16:0); 1-palmitoylglycerol 3-phosphate; 2-MLCL(16:0/16:0/16:0/0:0); CDP-DG(12:0/16:0); CDP-DG(20:1(13Z)/24:1(9Z)); CL(12:0/16:0/20:1(13Z)/24:1(9Z)); Coenzyme A; Cytidine monophosphate; Cytidine triphosphate; Glycerol 3-phosphate; Glycerone phosphate; Hydrogen Ion; NADP; NADPH; PA(12:0/16:0); PG(16:0/16:0); PGP(16:0/16:0); Palmityl-CoA; Phosphate; Pyrophosphate; Water

Description:
The biosynthesis of cardiolipin (CL) begins in the endoplasmic reticulum. Glycerone phosphate interacts with an NADPH resulting in the release of NADP and glycerol 3-phosphate. Glycerol 3-phosphate reacts with glycerol-3-phosphate O-acyltransferase resulting in the release of 1-acyl-sn-glycerol 3-phosphate (lysophosphatidic acid or LysoPA). The resulting compound reacts with an acyl-CoA via lysophosphatidate acyltransferase, resulting in the release of a phosphatidic acid (PA or 1,2-diacyl-sn-glycerol 3-phosphate). Phosphatidic acid is transported to the mitochondrial outer membrane. Once in, it gets transported into the mitochondrial inner membrane. The phosphatidic acid reacts with cytidine triphosphate through a phosphatidate cytidyltransferase resulting in the release of a CDP-diacylglycerol (CDP-DG). The resulting compound reacts with a glycerol 3-phosphate through a CDP-diacylglycerol-glycerol-3-phosphate 3-phosphatidyltransferase resulting in the release of cytidine monophosphate and phosphatidylglycerophosphate (PGP). PGP reacts with phosphatidylglycerophosphatase GEP4 resulting in the release of phosphatidylglycerol (PG). PG reacts with a CDP-DG through a cardiolipin synthase resulting in the release of CL and cytidine monophosphate. Cardiolipin remodelling begins with the removal of an acyl chain to form 1-monolysocardiolipin (1-MLCL) via the lipase Cld1p. This is followed by the enzyme Taz1p transferring an acyl chain from a phospholipid (e.g. phosphatidylcholine) to reform cardiolipin.

References:
PMID 8196651, PMID 7961476, PMID 15210723, PMID 7476212, PMID 8789261, PMID 9169874, PMID 11544256, PMID 8196765, PMID 24374639, PMID 7608137, PMID 1332308, PMID 8972579, PMID 8203164